One subsystem of StdEciJO1366 (JBEI/edd), a genome-scale metabolic model of an organism or community that the file does not name: 38 reactions and 1 gene.
The model file names no subsystems; reactions are grouped by the subsystem or pathway that their identifiers have in BiGG, VMH, KEGG or MetaCyc, so a group may be only a fragment of its pathway.

1. D-alanine-D-alanine dipeptidase, EC 3.4.13.22
   D-Alanyl-D-alanine + H2O => 2 D-Alanine  (cytosol)
   Genes: N.A.

2. Murein D,D-endopeptidase (murein3px4p)
   H2O + two disacharide linked murein units, tripeptide crosslinked tetrapeptide (A2pm->D-ala) (middle of chain) => two linked disacharide tetrapeptide and tripeptide murein units (uncrosslinked, middle of chain)  (periplasm)
   Genes: N.A.

3. Murein lytic transglycosylase (murein4p3p)
   two linked disacharide tetrapeptide and tripeptide murein units (uncrosslinked, middle of chain) => N-Acetyl-D-glucosamine(anhydrous)N-Acetylmuramyl-tripeptide + N-Acetyl-D-glucosamine(anhydrous)N-Acetylmuramyl-tetrapeptide  (periplasm)
   Genes: N.A.

4. N-Acetyl-D-glucosamine(anhydrous)N-Acetylmuramyl-tripeptide amidase
   N-Acetyl-D-glucosamine(anhydrous)N-Acetylmuramyl-tripeptide + H2O => L-alanine-D-glutamate-meso-2,6-diaminoheptanedioate + N-Acetyl-D-glucosamine(anhydrous)N-Acetylmuramic acid  (periplasm)
   Genes: N.A.

5. Tripeptide (LalaDgluMdap) transport via ABC system
   ATP [cytosol] + H2O [cytosol] + L-alanine-D-glutamate-meso-2,6-diaminoheptanedioate [periplasm] => L-alanine-D-glutamate-meso-2,6-diaminoheptanedioate [cytosol] + ADP [cytosol] + H+ [cytosol] + Phosphate [cytosol]
   Genes: N.A.

6. L-alanyl-gamma-D-glutamyl-meso-diaminopimelate hydrolase
   L-alanine-D-glutamate-meso-2,6-diaminoheptanedioate + H2O => meso-2,6-Diaminoheptanedioate + L-alanine-D-glutamate  (cytosol)
   Genes: N.A.

7. L-alanyl-gamma-glutamate epimerase, EC 5.1.1.20
   L-alanine-D-glutamate <=> L-alanine-L-glutamate  (cytosol)
   Genes: N.A.

8. L-alanyl-gamma-L-glutamate peptidase, EC 3.4.13.18
   L-alanine-L-glutamate + H2O => L-Alanine + L-Glutamate  (cytosol)
   Genes: N.A.

9. UDP-N-acetylmuramate:L-alanyl-gamma-D-glutamyl-meso-diaminopimelate ligase
   L-alanine-D-glutamate-meso-2,6-diaminoheptanedioate + ATP + UDP-N-acetylmuramate => ADP + H+ + Phosphate + UDP-N-acetylmuramoyl-L-alanyl-D-gamma-glutamyl-meso-2,6-diaminopimelate  (cytosol)
   Genes: N.A.

10. GlcNAc-anhMurNAc transport in via proton symport
   N-Acetyl-D-glucosamine(anhydrous)N-Acetylmuramic acid [periplasm] + H+ [periplasm] => N-Acetyl-D-glucosamine(anhydrous)N-Acetylmuramic acid [cytosol] + H+ [cytosol]
   Genes: N.A.

11. N-Acetyl-D-glucosamine(anhydrous)N-Acetylmuramyl beta -1,4-N-acetylglucosaminidase
   N-Acetyl-D-glucosamine(anhydrous)N-Acetylmuramic acid + H2O => N-Acetyl-D-glucosamine + 1,6-anhydrous-N-Acetylmuramate  (cytosol)
   Genes: N.A.

12. N-acetylglucosamine kinase, EC 2.7.1.59
   N-Acetyl-D-glucosamine + ATP => N-Acetyl-D-glucosamine 6-phosphate + ADP + H+  (cytosol)
   Genes: N.A.

13. 1,6-anhydrous-N-Acetylmuramate kinase
   1,6-anhydrous-N-Acetylmuramate + ATP + H2O => N-acetylmuramate 6-phosphate + ADP + H+  (cytosol)
   Genes: N.A.

14. GlcNAc-anhMurNAc tripeptide transport in via proton symport
   N-Acetyl-D-glucosamine(anhydrous)N-Acetylmuramyl-tripeptide [periplasm] + H+ [periplasm] => N-Acetyl-D-glucosamine(anhydrous)N-Acetylmuramyl-tripeptide [cytosol] + H+ [cytosol]
   Genes: N.A.

15. N-Acetyl-D-glucosamine(anhydrous)N-Acetylmuramyl-tripeptide amidase
   N-Acetyl-D-glucosamine(anhydrous)N-Acetylmuramyl-tripeptide + H2O => L-alanine-D-glutamate-meso-2,6-diaminoheptanedioate + N-Acetyl-D-glucosamine(anhydrous)N-Acetylmuramic acid  (cytosol)
   Genes: N.A.

16. N-Acetyl-D-glucosamine(anhydrous)N-Acetylmuramyl-tripeptide beta -1,4-N-acetylglucosaminidase
   N-Acetyl-D-glucosamine(anhydrous)N-Acetylmuramyl-tripeptide + H2O => N-Acetyl-D-glucosamine + 1,6-anhydrous-N-Acetylmuramyl-tripeptide  (cytosol)
   Genes: N.A.

17. Anhydrous-N-Acetylmuramyl-tripeptide amidase
   1,6-anhydrous-N-Acetylmuramyl-tripeptide + H2O => L-alanine-D-glutamate-meso-2,6-diaminoheptanedioate + 1,6-anhydrous-N-Acetylmuramate  (cytosol)
   Genes: N.A.

18. N-Acetyl-D-glucosamine(anhydrous)N-Acetylmuramyl-tetrapeptide amidase
   N-Acetyl-D-glucosamine(anhydrous)N-Acetylmuramyl-tetrapeptide + H2O => L-alanine-D-glutamate-meso-2,6-diaminoheptanedioate-D-alanine + N-Acetyl-D-glucosamine(anhydrous)N-Acetylmuramic acid  (periplasm)
   Genes: N.A.

19. Tetrapeptide L,D-carboxypeptidase
   L-alanine-D-glutamate-meso-2,6-diaminoheptanedioate-D-alanine + H2O => L-alanine-D-glutamate-meso-2,6-diaminoheptanedioate + D-Alanine  (periplasm)
   Genes: N.A.

20. Tetrapeptide (LalaDgluMdapDala) transport via ABC system
   ATP [cytosol] + H2O [cytosol] + L-alanine-D-glutamate-meso-2,6-diaminoheptanedioate-D-alanine [periplasm] => L-alanine-D-glutamate-meso-2,6-diaminoheptanedioate-D-alanine [cytosol] + ADP [cytosol] + H+ [cytosol] + Phosphate [cytosol]
   Genes: N.A.

21. Tetrapeptide L,D-carboxypeptidase
   L-alanine-D-glutamate-meso-2,6-diaminoheptanedioate-D-alanine + H2O => L-alanine-D-glutamate-meso-2,6-diaminoheptanedioate + D-Alanine  (cytosol)
   Genes: N.A.

22. UDP-N-acetylmuramate:L-alanyl-gamma-D-glutamyl-meso-diaminopimelate-D-alanine ligase
   L-alanine-D-glutamate-meso-2,6-diaminoheptanedioate-D-alanine + ATP + UDP-N-acetylmuramate => ADP + H+ + Phosphate + UDP-N-acetylmuramoyl-L-alanyl-D-gamma-glutamyl-meso-2,6-diaminopimelate-D-alanine  (cytosol)
   Genes: N.A.

23. UDP-N-acetylmuramoyl-L-alanyl-D-gamma-glutamyl-meso-2,6-diaminopimelate-D-alanine L,D-carboxypeptidase
   H2O + UDP-N-acetylmuramoyl-L-alanyl-D-gamma-glutamyl-meso-2,6-diaminopimelate-D-alanine => D-Alanine + UDP-N-acetylmuramoyl-L-alanyl-D-gamma-glutamyl-meso-2,6-diaminopimelate  (cytosol)
   Genes: N.A.

24. N-Acetyl-D-glucosamine(anhydrous)N-Acetylmuramyl-tetrapeptide L,D-carboxypeptidase (periplasmic)
   N-Acetyl-D-glucosamine(anhydrous)N-Acetylmuramyl-tetrapeptide + H2O => D-Alanine + N-Acetyl-D-glucosamine(anhydrous)N-Acetylmuramyl-tripeptide  (periplasm)
   Genes: N.A.

25. GlcNAc-anhMurNAc tetrapeptide transport in via proton symport
   N-Acetyl-D-glucosamine(anhydrous)N-Acetylmuramyl-tetrapeptide [periplasm] + H+ [periplasm] => N-Acetyl-D-glucosamine(anhydrous)N-Acetylmuramyl-tetrapeptide [cytosol] + H+ [cytosol]
   Genes: N.A.

26. N-Acetyl-D-glucosamine(anhydrous)N-Acetylmuramyl-tetrapeptide amidase
   N-Acetyl-D-glucosamine(anhydrous)N-Acetylmuramyl-tetrapeptide + H2O => L-alanine-D-glutamate-meso-2,6-diaminoheptanedioate-D-alanine + N-Acetyl-D-glucosamine(anhydrous)N-Acetylmuramic acid  (cytosol)
   Genes: N.A.

27. N-Acetyl-D-glucosamine(anhydrous)N-Acetylmuramyl-tetrapeptide L,D-carboxypeptidase
   N-Acetyl-D-glucosamine(anhydrous)N-Acetylmuramyl-tetrapeptide + H2O => D-Alanine + N-Acetyl-D-glucosamine(anhydrous)N-Acetylmuramyl-tripeptide  (cytosol)
   Genes: N.A.

28. N-Acetyl-D-glucosamine(anhydrous)N-Acetylmuramyl-tetrapeptide beta -1,4-N-acetylglucosaminidase
   N-Acetyl-D-glucosamine(anhydrous)N-Acetylmuramyl-tetrapeptide + H2O => N-Acetyl-D-glucosamine + 1,6-anhydrous-N-Acetylmuramyl-tetrapeptide  (cytosol)
   Genes: N.A.

29. Anhydrous-N-Acetylmuramyl-tetrapeptide amidase
   1,6-anhydrous-N-Acetylmuramyl-tetrapeptide + H2O => L-alanine-D-glutamate-meso-2,6-diaminoheptanedioate-D-alanine + 1,6-anhydrous-N-Acetylmuramate  (cytosol)
   Genes: N.A.

30. Anhydrous-N-Acetylmuramyl-tetrapeptide L,D-carboxypeptidase
   1,6-anhydrous-N-Acetylmuramyl-tetrapeptide + H2O => D-Alanine + 1,6-anhydrous-N-Acetylmuramyl-tripeptide  (cytosol)
   Genes: N.A.

31. Murein D,D-endopeptidase (murein5px4p)
   H2O + two disacharide linked murein units, pentapeptide crosslinked tetrapeptide (A2pm->D-ala) (middle of chain) => two linked disacharide pentapeptide and tetrapeptide murein units (uncrosslinked, middle of chain)  (periplasm)
   Genes: N.A.

32. Murein D,D-endopeptidase (murein4px4px4p)
   H2O + three disacharide linked murein units (tetrapeptide crosslinked tetrapeptide (A2pm->D-ala) & tetrapeptide corsslinked tetrapeptide (A2pm->D-ala)) (middle of chain) => three disacharide linked murein units (tetrapeptide crosslinked tetrapeptide (A2pm->D-ala), one uncrosslinked tetrapaptide) (middle of chain)  (periplasm)
   Genes: N.A.

33. Murein lytic transglycosylase (murein4px4p4p)
   three disacharide linked murein units (tetrapeptide crosslinked tetrapeptide (A2pm->D-ala), one uncrosslinked tetrapaptide) (middle of chain) => N-Acetyl-D-glucosamine(anhydrous)N-Acetylmuramyl-tetrapeptide + two disacharide linked murein units, tetrapeptide corsslinked tetrapeptide (A2pm->D-ala) (middle of chain)  (periplasm)
   Genes: N.A.

34. Murein D,D-endopeptidase (murein4px4p)
   H2O + two disacharide linked murein units, tetrapeptide corsslinked tetrapeptide (A2pm->D-ala) (middle of chain) => two linked disacharide tetrapeptide murein units (uncrosslinked, middle of chain)  (periplasm)
   Genes: N.A.

35. Murein lytic transglycosylase (murein4p4p)
   two linked disacharide tetrapeptide murein units (uncrosslinked, middle of chain) => 2 N-Acetyl-D-glucosamine(anhydrous)N-Acetylmuramyl-tetrapeptide  (periplasm)
   Genes: N.A.

36. Murein L,D-endopeptidase (murein3px3p)
   H2O + two disacharide linked murein units, tripeptide crosslinked tripeptide (A2pm->A2pm) (middle of chain) => two linked disacharide tripeptide murein units (uncrosslinked, middle of chain)  (periplasm)
   Genes: N.A.

37. Murein lytic transglycosylase (murein3p3p)
   two linked disacharide tripeptide murein units (uncrosslinked, middle of chain) => 2 N-Acetyl-D-glucosamine(anhydrous)N-Acetylmuramyl-tripeptide  (periplasm)
   Genes: N.A.

38. Murein L,D-endopeptidase (murein5px3p)
   H2O + two disacharide linked murein units, pentapeptide corsslinked tripeptide (A2pm->A2pm) (middle of chain) => two linked disacharide pentapeptide and tripeptide murein units (uncrosslinked, middle of chain)  (periplasm)
   Genes: N.A.

Subsystem: Murein Recycling